Exchange and demand reactions in Intestinibacter bartlettii DSM 16795
Subsystem of Clostridium bartlettii DSM 16795 (cgj-tang/MAMBO_MCMC_run), a genome-scale metabolic model of Intestinibacter bartlettii DSM 16795. It holds 135 reactions.

Boundary reactions, extracellular, both ways: meso-2,6-Diaminoheptanedioate; acetate; Adenosine; Adenosylcobalamin; D-alanine; L-alanine; L-arabinose; L-argininium(1+); L-asparagine; L-aspartate(1-); Biotin; calcium(2+); Cob(I)alamin; cellobiose; L-cysteinylglycine; Citrate; Chloride; Co2+; Cu2+; L-cysteine; Cytidine; 2-deoxyadenosine; Deoxycytidine; Deoxyguanosine; 2-deoxy-D-ribose; Fe2+; Fe3+; Formate; D-Fructose; D-Galactose; D-glucose; L-glutamine; L-glutamate(1-); Glycine; Glycerol; proton; Water; L-histidine; Hypoxanthine; L-isoleucine; potassium; L-leucine; L-lysinium(1+); Maltose; Melibiose; L-methionine; L-Methionine Sulfoxide; magnesium; Mn2+; D-Mannitol; Molybdate; Sodium; Nicotinate; Nitrite; Ornithine; oxalate(2-); L-phenylalanine; hydrogenphosphate; (R)-Pantothenate; L-proline; Putrescine; D-ribose; Riboflavin; L-serine; sulfate; Spermidine; Sucrose; L-threonine; Thymidine; L-tryptophan; L-tyrosine; uracil; Uridine; L-valine; Xanthine; Zinc.

Boundary reactions, extracellular, leaves the system: L-cysteate(1-); acetaldehyde; L-alanyl-L-aspartate; L-alanyl-L-glutamine; L-alanyl-L-glutamate; L-alanylglycine; L-alanyl-L-histidine; L-alanyl-L-leucine; L-alanyl-L-threonine; Arbutin; Arsenobetaine; arsenite; arsenate; (R)-3-hydroxybutyrate; butanesulfonate; Cob(II)alamin; Cadmium; Methanethiol; carbon dioxide; chromate; Deoxyinosine; Deoxyuridine; ethanesulfonate; ethanol; glycolaldehyde; Glycyl-L-asparagine; Glycyl-L-aspartate; glycine betaine; Gly-Cys; Glycyl-L-glutamine; Glycyl-L-glutamate; Glycylleucine; Glycyl-L-methionine; Glycylphenylalanine; Glycylproline; Glycyl-L-tyrosine; hexanesulfonate; Hg2+; Inosine; Isethionic acid; Isobutyrate, 2-Methylpropanoate; (S)-lactate; D-Methionine; L-methionyl-L-alanine; L-methionine-R-sulfoxide; 3-(n-Morpholino)Propanesulfonic Acid; methanesulfonate; Ammonium; O2; phenylacetate; keto-phenylpyruvate; propionate; pyruvate; Salicin; D-glucitol; sulfoacetate; Taurine; Urea.

Boundary reactions, cytosol, leaves the system: Produced biomass.